One subsystem of Generated by homology with MetaCyc database (JunGeng/Microbiota-D3), a genome-scale metabolic model of Amedibacillus dolichus DSM 3991: 6 reactions and 7 genes.

- D-glyceraldehyde 3-phosphate + NAD+ + phosphate ⇌ 3-phospho-D-glyceroyl-phosphate + NADH + H+ in the system. glyceraldehyde-3-phosphate dehydrogenase;NAD-dependent glyceraldehyde-3-phosphate dehydrogenase;NAD+-dependent glyceraldehyde-3-phosphate dehydrogenase;glyceraldehyde 3-phosphate dehydrogenase (EC 1.2.1.12), encoded by gap [WP_004800920.1].
- ATP + 3-phospho-D-glycerate ⇌ ADP + 3-phospho-D-glyceroyl-phosphate in the system. phosphoglycerate kinase;3-phosphoglycerate kinase (EC 2.7.2.3), encoded by EUBDOL_RS09580 [WP_004800748.1].
- 2-phospho-D-glycerate ⇌ 3-phospho-D-glycerate in the system. 2,3-bisphosphoglycerate-independent phosphoglycerate mutase;2,3-bisphosphoglycerate-dependent phosphoglycerate mutase;cofactor-independent phosphoglycerate mutase (EC 5.4.2.12), encoded by EUBDOL_RS02520 [WP_004798158.1] or gpmI [WP_004798997.1].
- 2-phospho-D-glycerate ⇌ phosphoenolpyruvate + H2O in the system. enolase;phosphoglycerate enolase;phosphopyruvate hydratase (EC 4.2.1.11), encoded by eno [WP_004800932.1].
- ADP + phosphoenolpyruvate + H+ → ATP + pyruvate in the system. pyruvate kinase (EC 2.7.1.40), encoded by pyk [WP_004797893.1].
- D-glyceraldehyde 3-phosphate ⇌ glycerone phosphate in the system. triose phosphate isomerase;D-glyceraldehyde-3-phosphate aldose-ketose-isomerase;triosephosphate isomerase;triose-phosphate isomerase (EC 5.3.1.1), encoded by tpiA [WP_004800747.1].

Genes: gap, EUBDOL_RS02520, gpmI, eno, tpiA, EUBDOL_RS09580, pyk

Subsystem: glycerol degradation to butanol